Organism: Pseudomonas aeruginosa
Category: Metabolite Pathway / Signaling
Propagated by homology from SMP0649899

Summary
N-(3-Oxooctanoyl)-L-homoserine lactone (3-oxo-C8-HSL) plays a pivotal role in regulating biofilm formation through its function as a quorum-sensing signal in bacterial communication. This regulation is mediated by the activation of the LasR receptor protein by 3-oxo-C8-HSL. Once activated, LasR binds to specific promoter regions of target genes and activates the expression of key genes within the alginate biosynthetic operon (alg) and the poly-β-1,6-N-acetyl-D-glucosamine (PGA) operon. The alg operon, responsible for the synthesis of alginate, is upregulated as a response to the presence of this quorum-sensing molecule, promoting the production of alginate, which contributes to the extracellular matrix of the biofilm. Concurrently, the PGA operon facilitates the production of poly-β-1,6-N-acetyl-D-glucosamine, another crucial component of biofilm architecture. As 3-oxo-C8-HSL accumulates and activates LasR, it triggers a regulatory cascade that enhances the expression of both operons, leading to increased biofilm integrity and stability. This dual regulation not only promotes the aggregation of microbial cells within the biofilm but also enhances their resistance to environmental stresses and antimicrobial agents, underscoring the importance of quorum sensing in microbial community dynamics and biofilm formation.

Pathway: Quorum sensing: N-(3-Oxooctanoyl)-L-homoserine lactone Biofilm Regulation (SMP0667076)